adenosine deoxyribonucleotides de novo biosynthesis II in an organism or community that the file does not name
Subsystem of 380_genome (pavan-kumar-s/community_modelling), a genome-scale metabolic model of an organism or community that the file does not name. It holds 21 reactions and 4 genes.

- ATP + 2'-Deoxy-5-hydroxymethylcytidine-5'-diphosphate <-> ADP + 2'-Deoxy-5-hydroxymethylcytidine-5'-triphosphate in the cytosol. ATP:2'-deoxy-5-hydroxymethylcytidine-5'-diphosphate phosphotransferase (EC 2.7.4.6), encoded by NODE_6_264900_265538.
- ATP + UDP <-> ADP + UTP in the cytosol. ATP:UDP phosphotransferase (EC 2.7.4.6), encoded by NODE_6_264900_265538.
- H+ + Formate + UTP -> H2O + CO2 + dUTP in the cytosol. Anaerobic Uridine desoxribonucleotide-triphosphate reductase (EC 1.1.98.6), encoded by NODE_4_135293_137392.
- ATP + dUDP <-> ADP + dUTP in the cytosol. ATP:dUDP phosphotransferase (EC 2.7.4.6), encoded by NODE_6_264900_265538.
- ATP + GDP <-> ADP + GTP in the cytosol. ATP:GDP phosphotransferase (EC 2.7.4.6), encoded by NODE_6_264900_265538.
- ATP + NDP <-> ADP + NTP in the cytosol. ATP:nucleoside-diphosphate phosphotransferase (EC 2.7.4.6), encoded by NODE_6_264900_265538.
- ATP + CDP <-> ADP + CTP in the cytosol. ATP:CDP phosphotransferase (EC 2.7.4.6), encoded by NODE_6_264900_265538.
- H+ + Formate + CTP -> H2O + CO2 + dCTP in the cytosol. Anaerobic Cytosine desoxribonucleotide-triphosphate reductase (EC 1.1.98.6), encoded by NODE_4_135293_137392.
- ATP + dCDP <-> ADP + dCTP in the cytosol. ATP:dCDP phosphotransferase (EC 2.7.4.6), encoded by NODE_6_264900_265538.
- ATP + IDP <-> ADP + ITP in the cytosol. ATP:IDP phosphotransferase (EC 2.7.4.6), encoded by NODE_6_264900_265538.
- ATP + dTDP <-> ADP + TTP in the cytosol. ATP:dTDP phosphotransferase (EC 2.7.4.6), encoded by NODE_6_264900_265538.
- ATP + dIDP <-> ADP + dITP in the cytosol. ATP:dIDP phosphotransferase (EC 2.7.4.6), encoded by NODE_6_264900_265538.
- H+ + ATP + Formate -> H2O + CO2 + dATP in the cytosol. Anaerobic Adenosine desoxribonucleotide-triphosphate reductase (EC 1.1.98.6), encoded by NODE_4_135293_137392.
- ATP + dADP <-> ADP + dATP in the cytosol. ATP:dADP phosphotransferase (EC 2.7.4.6), encoded by NODE_6_264900_265538.
- H+ + Formate + GTP -> H2O + CO2 + dGTP in the cytosol. Anaerobic Guanine desoxribonucleotide-triphosphate reductase (EC 1.1.98.6), encoded by NODE_4_135293_137392.
- ATP + dGDP <-> ADP + dGTP in the cytosol. ATP:dGDP phosphotransferase (EC 2.7.4.6), encoded by NODE_6_264900_265538.
- ADP + trdrd -> H2O + dADP + trdox in the cytosol. 2'-Deoxyadenosine 5'-diphosphate:oxidized-thioredoxin 2'-oxidoreductase (EC 1.17.4.1), encoded by NODE_1_756617_754116 and NODE_1_754044_753013.
- H2O + trdox + 2'-Deoxyribonucleoside diphosphate <-> trdrd + Ribonucleoside diphosphate in the cytosol. 2'-Deoxyribonucleoside diphosphate:oxidized-thioredoxin 2'-oxidoreductase (EC 1.17.4.1), encoded by NODE_1_756617_754116 and NODE_1_754044_753013.
- GDP + trdrd -> H2O + dGDP + trdox in the cytosol. 2'-Deoxyguanosine 5'-diphosphate:oxidized-thioredoxin 2'-oxidoreductase (EC 1.17.4.1), encoded by NODE_1_756617_754116 and NODE_1_754044_753013.
- UDP + trdrd -> H2O + dUDP + trdox in the cytosol. 2'-Deoxyuridine 5'-diphosphate:oxidized-thioredoxin 2'-oxidoreductase (EC 1.17.4.1), encoded by NODE_1_756617_754116 and NODE_1_754044_753013.
- CDP + trdrd -> H2O + dCDP + trdox in the cytosol. 2'-Deoxycytidine diphosphate:oxidized-thioredoxin 2'-oxidoreductase (EC 1.17.4.1), encoded by NODE_1_756617_754116 and NODE_1_754044_753013.